One subsystem of Oscillatoria-nigro-viridis (paromita98/RECONSTRUCTION-OF-GENOME-SCALE-METABOLIC-MODEL), a genome-scale metabolic model of an organism or community that the file does not name: 11 reactions and 4 genes.

- NAD + PLCT ⇌ H+ + NADH + Phenylpyruvate in the cytosol. Phenyllactate:NAD+ oxidoreductase (EC 1.1.1.110, 1.1.1.222), encoded by NC_019729_1_92800_93660.
- 2-Oxoglutarate + L-Phenylalanine ⇌ L-Glutamate + Phenylpyruvate in the cytosol. L-Phenylalanine:2-oxoglutarate aminotransferase (EC 2.6.1.1, 2.6.1.57, 2.6.1.27), encoded by NC_019729_1_1965536_1966696 or NC_019729_1_4043590_4044735.
- 2-Oxoglutarate + L-Tyrosine ⇌ L-Glutamate + p-hydroxyphenylpyruvate in the cytosol. L-Tyrosine:2-oxoglutarate aminotransferase (EC 2.6.1.1), encoded by NC_019729_1_1965536_1966696 or NC_019729_1_4043590_4044735.
- L-Glutamate + 4-methylthio 2-oxobutyrate ⇌ 2-Oxoglutarate + L-Methionine in the cytosol. 2-keto-4-methylthiobutyrate transamination (EC 2.6.1.57), encoded by NC_019729_1_2552371_2551208 or NC_019729_1_4043590_4044735.
- NAD + HPL ⇌ H+ + NADH + p-hydroxyphenylpyruvate in the cytosol. 4-hydroxyphenyllactate:NAD+ oxidoreductase (EC 1.1.1.110, 1.1.1.222), encoded by NC_019729_1_92800_93660.
- NAD + (R)-3-(4-Hydroxyphenyl)lactate ⇌ H+ + NADH + p-hydroxyphenylpyruvate in the cytosol. (R)-3-(4-hydroxyphenyl)lactate:NAD+ 2-oxidoreductase (EC 1.1.1.110, 1.1.1.222), encoded by NC_019729_1_92800_93660.
- NADP + HPL ⇌ H+ + NADPH + p-hydroxyphenylpyruvate in the cytosol. 4-Hydroxyphenyllactate:NADP+ oxidoreductase (EC 1.1.1.110, 1.1.1.222), encoded by NC_019729_1_92800_93660.
- NADP + (R)-3-(4-Hydroxyphenyl)lactate ⇌ H+ + NADPH + p-hydroxyphenylpyruvate in the cytosol. (R)-3-(4-hydroxyphenyl)lactate:NADP+ 2-oxidoreductase (EC 1.1.1.110, 1.1.1.222), encoded by NC_019729_1_92800_93660.
- NADP + PLCT ⇌ H+ + NADPH + Phenylpyruvate in the cytosol. Phenyllactate:NADP+ oxidoreductase (EC 1.1.1.110, 1.1.1.222), encoded by NC_019729_1_92800_93660.
- Oxaloacetate + Pretyrosine ⇌ L-Aspartate + Prephenate in the cytosol. L-arogenate:2-oxoglutarate aminotransferase (EC 2.6.1.78), encoded by NC_019729_1_1965536_1966696 or NC_019729_1_4043590_4044735.
- NAD + Indolelactate ⇌ H+ + NADH + Indolepyruvate in the cytosol. Indolelactate:NAD+ oxidoreductase (EC 1.1.1.110, 1.1.1.222), encoded by NC_019729_1_92800_93660.

Subsystem: tropane alkaloids biosynthesis